One subsystem of AGORA2 Campylobacter jejuni subsp jejuni 2008 831, a genome-scale metabolic model of Campylobacter jejuni subsp jejuni 2008 831, version 2.01: 8 reactions and 8 genes.

1. N-acetylglutamate synthase, EC 2.3.1.1
   Acetyl-CoA + L-glutamate -> N-acetyl-L-glutamate(2-) + Coenzyme A + proton  (cytosol)
   Genes: 889255.3.1332.peg

2. Acetylornithine deacetylase, reversible, EC 3.5.1.14, 3.5.1.16
   N(2)-acetyl-L-ornithine + Water <-> Acetate + Ornithine  (cytosol)
   Genes: 889255.3.1330_8.peg

3. Glycine Amidinotransferase, Cytosolic, EC 2.1.4.1
   L-arginine + Glycine <-> guanidinoacetic acid + Ornithine  (cytosol)
   Genes: CJE161_RS06435 or WP_002874134.1

4. ornithine carbamoyltransferase, EC 2.1.3.3
   Carbamoyl phosphate + Ornithine <-> L-citrulline + proton + hydrogenphosphate  (cytosol)
   Genes: 889255.3.1507_21.peg

5. Ornithine Decarboxylase, EC 4.1.1.17
   proton + Ornithine -> Carbon dioxide + Putrescine  (cytosol)
   Genes: CJE161_RS06590 or WP_002858733.1

6. Spermidine Synthase, EC 2.5.1.16
   S-Adenosylmethioninamine + Putrescine -> 5-Methylthioadenosine + proton + Spermidine  (cytosol)

7. N-acetyl-g-glutamyl-phosphate reductase, EC 1.2.1.38
   2-acetamido-5-oxopentanoate + Nicotinamide adenine dinucleotide phosphate + hydrogenphosphate <-> N-acetyl-L-gamma-glutamyl phosphate(3-) + proton + Nicotinamide adenine dinucleotide phosphate - reduced  (cytosol)
   Genes: 889255.3.1331_5.peg

8. L-Glutamate 5-Semialdehyde Dehydratase (Spontaneous)
   L-Glutamate 5-semialdehyde -> 1-Pyrroline-5-carboxylate + Water + proton  (cytosol)

Genes: 889255.3.1332.peg, 889255.3.1330_8.peg, 889255.3.1331_5.peg, CJE161_RS06435, WP_002874134.1, 889255.3.1507_21.peg, CJE161_RS06590, WP_002858733.1

Subsystem: Urea cycle